A KEGG organism pathway
Organism: Mycobacterium tuberculosis Beijing/NITR203 (Prokaryotes > Bacteria > Actinomycetota > Mycobacterium)
Derived from the reference map by orthology, which does not show that the pathway is active here.

Reactions:
- 5-Fluoromuconolactone => 2-Maleylacetate. 5-Fluoromuconolactone + H2O <=> 2-Maleylacetate + Hydrofluoric acid (R08120, EC 3.1.1.45). Catalysed by carboxymethylenebutenolidase: J112_10985, J112_14810.
- 4-Fluoromuconolactone => 2-Maleylacetate. 4-Fluoromuconolactone + H2O <=> 2-Maleylacetate + Hydrofluoric acid (R08121, EC 3.1.1.45). Catalysed by carboxymethylenebutenolidase: J112_10985, J112_14810.

This pathway is Fluorobenzoate degradation - Mycobacterium tuberculosis Beijing/NITR203.
KEGG pathway mtj00364
Class: Metabolism > Xenobiotics biodegradation and metabolism
